Pathway: Lysine biosynthesis - Escherichia coli O6:K15:H31 536 (UPEC)
KEGG pathway ecp00300
Organism: Escherichia coli O6:K15:H31 536 (UPEC) (Prokaryotes > Bacteria > Enterobacteria > Escherichia)
Genes are placed on KEGG's reference pathway by orthology. The organism may not use every step.
Class: Metabolism > Amino acid metabolism

Lysine biosynthesis, succinyl-DAP pathway, aspartate => lysine (module M00016, complete in this genome)
Step 1: L-Aspartate => 4-Phospho-L-aspartate. ATP + L-Aspartate <=> ADP + 4-Phospho-L-aspartate (R00480, EC 2.7.2.4). Catalysed by aspartate kinase: ECP_4242; bifunctional aspartokinase / homoserine dehydrogenase 1: ECP_0002; bifunctional aspartokinase / homoserine dehydrogenase 2: ECP_4149.
Step 2: 4-Phospho-L-aspartate => L-Aspartate 4-semialdehyde. L-Aspartate 4-semialdehyde + Orthophosphate + NADP+ <=> 4-Phospho-L-aspartate + NADPH + H+ (R02291, EC 1.2.1.11). Catalysed by aspartate-semialdehyde dehydrogenase: ECP_3527.
Step 3: L-Aspartate 4-semialdehyde => (2S,4S)-4-Hydroxy-2,3,4,5-tetrahydrodipicolinate. L-Aspartate 4-semialdehyde + Pyruvate <=> (2S,4S)-4-Hydroxy-2,3,4,5-tetrahydrodipicolinate + H2O (R10147, EC 4.3.3.7). Catalysed by 4-hydroxy-tetrahydrodipicolinate synthase: ECP_0695, ECP_2492.
Step 4: (2S,4S)-4-Hydroxy-2,3,4,5-tetrahydrodipicolinate => 2,3,4,5-Tetrahydrodipicolinate. 2,3,4,5-Tetrahydrodipicolinate + NAD+ + H2O <=> (2S,4S)-4-Hydroxy-2,3,4,5-tetrahydrodipicolinate + NADH + H+ (R04198, EC 1.17.1.8). Catalysed by 4-hydroxy-tetrahydrodipicolinate reductase: ECP_0029. Alternatively: 2,3,4,5-Tetrahydrodipicolinate + NADP+ + H2O <=> (2S,4S)-4-Hydroxy-2,3,4,5-tetrahydrodipicolinate + NADPH + H+ (R04199, EC 1.17.1.8). Catalysed by 4-hydroxy-tetrahydrodipicolinate reductase: ECP_0029.
Step 5: 2,3,4,5-Tetrahydrodipicolinate => N-Succinyl-2-L-amino-6-oxoheptanedioate. Succinyl-CoA + 2,3,4,5-Tetrahydrodipicolinate + H2O <=> CoA + N-Succinyl-2-L-amino-6-oxoheptanedioate (R04365, EC 2.3.1.117). Catalysed by 2,3,4,5-tetrahydropyridine-2,6-dicarboxylate N-succinyltransferase: ECP_0174.
Step 6: N-Succinyl-2-L-amino-6-oxoheptanedioate <=> N-Succinyl-LL-2,6-diaminoheptanedioate. N-Succinyl-LL-2,6-diaminoheptanedioate + 2-Oxoglutarate <=> N-Succinyl-2-L-amino-6-oxoheptanedioate + L-Glutamate (R04475, EC 2.6.1.17). Catalysed by acetylornithine/N-succinyldiaminopimelate aminotransferase: ECP_3450.
Step 7: N-Succinyl-LL-2,6-diaminoheptanedioate => LL-2,6-Diaminoheptanedioate. N-Succinyl-LL-2,6-diaminoheptanedioate + H2O <=> Succinate + LL-2,6-Diaminoheptanedioate (R02734, EC 3.5.1.18). Catalysed by succinyl-diaminopimelate desuccinylase: ECP_2485.
Step 8: LL-2,6-Diaminoheptanedioate <=> meso-2,6-Diaminoheptanedioate (R02735, EC 5.1.1.7). Catalysed by diaminopimelate epimerase: ECP_4003.
Step 9: meso-2,6-Diaminoheptanedioate => L-Lysine. meso-2,6-Diaminoheptanedioate <=> L-Lysine + CO2 (R00451, EC 4.1.1.20). Catalysed by diaminopimelate decarboxylase: ECP_2851.

Further reactions
  meso-2,6-Diaminoheptanedioate => UDP-N-acetylmuramoyl-L-alanyl-gamma-D-glutamyl-meso-2,6-diaminopimelate. ATP + UDP-N-acetylmuramoyl-L-alanyl-D-glutamate + meso-2,6-Diaminoheptanedioate <=> ADP + Orthophosphate + UDP-N-acetylmuramoyl-L-alanyl-gamma-D-glutamyl-meso-2,6-diaminopimelate (R02788, EC 6.3.2.13). Catalysed by UDP-N-acetylmuramoyl-L-alanyl-D-glutamate--2,6-diaminopimelate ligase: ECP_0087.
  UDP-N-acetylmuramoyl-L-alanyl-gamma-D-glutamyl-meso-2,6-diaminopimelate => UDP-N-acetylmuramoyl-L-alanyl-D-glutamyl-6-carboxy-L-lysyl-D-alanyl-D-alanine. ATP + UDP-N-acetylmuramoyl-L-alanyl-gamma-D-glutamyl-meso-2,6-diaminopimelate + D-Alanyl-D-alanine <=> ADP + Orthophosphate + UDP-N-acetylmuramoyl-L-alanyl-D-glutamyl-6-carboxy-L-lysyl-D-alanyl-D-alanine (R04617, EC 6.3.2.10). Catalysed by UDP-N-acetylmuramoyl-tripeptide--D-alanyl-D-alanine ligase: ECP_0088.
  L-Homoserine <=> L-Aspartate 4-semialdehyde. L-Homoserine + NAD+ <=> L-Aspartate 4-semialdehyde + NADH + H+ (R01773, EC 1.1.1.3). Catalysed by bifunctional aspartokinase / homoserine dehydrogenase 1: ECP_0002; bifunctional aspartokinase / homoserine dehydrogenase 2: ECP_4149.
  L-Homoserine <=> L-Aspartate 4-semialdehyde. L-Homoserine + NADP+ <=> L-Aspartate 4-semialdehyde + NADPH + H+ (R01775, EC 1.1.1.3). Catalysed by bifunctional aspartokinase / homoserine dehydrogenase 1: ECP_0002; bifunctional aspartokinase / homoserine dehydrogenase 2: ECP_4149.

Modules complete in this genome
  Lysine biosynthesis, succinyl-DAP pathway, aspartate => lysine (M00016)
